L-leucine degradation I in an organism or community that the file does not name
Subsystem of YL27 (AGStecher/OMM12-Resource), a genome-scale metabolic model of an organism or community that the file does not name. It holds 11 reactions and 3 genes.

1. L-Leucine:2-oxoglutarate aminotransferase, EC 2.6.1.42
   2-Oxoglutarate + L-Leucine <=> L-Glutamate + 4MOP  (cytosol)
   Genes: QQR08259_1

2. L-Valine:2-oxoglutarate aminotransferase, EC 2.6.1.42
   2-Oxoglutarate + L-Valine <=> L-Glutamate + 3-Methyl-2-oxobutanoate  (cytosol)
   Genes: QQR08259_1

3. L-Isoleucine:2-oxoglutarate aminotransferase, EC 2.6.1.42
   2-Oxoglutarate + L-Isoleucine <=> L-Glutamate + 3MOP  (cytosol)
   Genes: QQR08259_1

4. (S)-3-methyl-2-oxopentanoate:NAD+ 2-oxidoreductase (CoA-methylbutanoylating), EC 1.2.1.25
   NAD + CoA + 3MOP => CO2 + NADH + 2-Methylbutyryl-CoA  (cytosol)
   Genes: QQR09365_1

5. 3-methyl-2-oxobutanoate:NAD+ oxidoreductase (CoA-mehtylpropanoylating), EC 1.2.1.25
   NAD + CoA + 3-Methyl-2-oxobutanoate => CO2 + NADH + Isobutyryl-CoA  (cytosol)
   Genes: QQR09365_1

6. 4-methyl-2-oxopentanoate:NAD+ oxidoreductase (CoA-mehtylpropanoylating), EC 1.2.1.25
   NAD + CoA + 4MOP => CO2 + NADH + Isovaleryl-CoA  (cytosol)
   Genes: QQR09365_1

7. 3-Methylbutanoyl-CoA:(acceptor) 2,3-oxidoreductase, EC 1.3.8.4
   H+ + FAD + Isovaleryl-CoA => FADH2 + Dimethylacryloyl-CoA  (cytosol)

8. 3-Methylcrotonoyl-CoA:carbon-dioxide ligase (ADP-forming), EC 6.4.1.4
   ATP + H2CO3 + Dimethylacryloyl-CoA => H+ + ADP + Phosphate + 3-Methylglutaconyl-CoA  (cytosol)
   Genes: QQR07881_1

9. (S)-3-Hydroxy-3-methylglutaryl-CoA hydro-lyase (trans-3-methylglutaconyl-CoA-forming), EC 4.2.1.18
   HMG-CoA <=> H2O + 3-Methylglutaconyl-CoA  (cytosol)

10. (S)-3-hydroxy-3-methylglutaryl-CoA acetoacetate-lyase (acetyl-CoA-forming), EC 4.1.3.4
   HMG-CoA => Acetyl-CoA + Acetoacetate  (cytosol)

11. 3-hydroxy-3-(4-methylpent-3-en-1-yl)glutaryl-CoA acetate-lyase (7-methyl-3-oxooct-6-enoyl-CoA-forming), EC 4.1.3.4
   3-Hydroxy-3-(4-methylpent-3-en-1-yl)glutaryl-CoA <=> Acetate + 7-Methyl-3-oxo-6-octenoyl-CoA  (cytosol)